blankName (saracardoso/Metabolic_Models): Ascorbate and aldarate metabolism
Organism: Homo sapiens
11 reactions and 8 genes.

- hydroxide + monodehydroascorbate → dehydroascorbic acid + H2O in the cytosol. MAR06393, no gene assigned. PMID 11160563. Closed in the default model.
- ascorbate + lipoic acid ⇌ dehydroascorbic acid + dihydrolipoate in the cytosol. MAR06394 (EC 1.8.5.-), no gene assigned. PMID 11160563.
- dehydroascorbic acid + H+ + NADPH → ascorbate + NADP+ in the cytosol. MAR06396, encoded by GLRX2 or GLRX.
- ascorbate + 2 H+ + 2 O2- → dehydroascorbic acid + 2 H2O2 in the cytosol. MAR08619, no gene assigned. Closed in the default model.
- dehydroascorbic acid + 2 GSH → ascorbate + GSSG in the cytosol. MAR08620, no gene assigned. Closed in the default model.
- dehydroascorbic acid + H2O → 2,3-diketo-L-gulonate in the cytosol. MAR08621, no gene assigned.
- 2,3-diketo-L-gulonate + H2O2 → 2 H+ + oxalate + threonate in the cytosol. MAR08624, no gene assigned.
- D-glucurono-6,3-lactone + H2O → glucuronate + H+ in the endoplasmic reticulum. MAR08345, no gene assigned. Closed in the default model.
- H2O + L-gulono-1,4-lactone → H+ + L-gulonate in the endoplasmic reticulum. MAR08346, encoded by RGN. Closed in the default model.
- D-glucurono-6,3-lactone + H+ + NADPH → L-gulono-1,4-lactone + NADP+ in the cytosol. MAR08348, no gene assigned. Closed in the default model.
- D-glucurono-6,3-lactone + 2 H2O + NAD+ → D-glucarate + 3 H+ + NADH in the cytosol. MAR08349 (EC 1.2.1.3), encoded by ALDH3A2 or ALDH2 or ALDH1B1 or ALDH9A1 or ALDH7A1. Closed in the default model.